Exchange and demand reactions in Actinomyces oris T14V
Subsystem of EMBL GEMs Actinomyces oris T14V, a genome-scale metabolic model of Actinomyces oris T14V. It holds 137 reactions.

Boundary reactions, extracellular space, both ways: (S)-Propane-1,2-diol; D-Glucose; H2O; 1,4-alpha-D-glucan; H+; L-Leucine; 3'-cmp; 4-Aminobenzoate; L-Alanine; Chloride; 5-Methylthio-D-ribose; Dextrin; L Arabinitol; Acetaldehyde; N-Acetyl-D-glucosamine; Acetate; Choline; Phosphate; Ammonium; Adenine; L-Malate; D-Alanyl-D-alanine; L-Asparagine; D-Alanine; L-Glutamine; Glycine; L-Serine; Cys-Gly; Maltose; N-Acetyl-D-glucosamine(anhydrous)N-Acetylmuramic acid; Fe3+; L-Lysine; L-Aspartate; Potassium; L-Proline; Beta-Alanine; Cellobiose; Methanol; Alpha Methyl D glucoside; Beta Methylglucoside; Butyrate (n-C4:0); Benzoate; Calcium; Cellulose (n=6 repeating units); Magnesium; Mn2+; Co2+; Zinc; Succinate; Formate; CO2; L-Carnitine; Cytosine; Cu2+; O2; L-Glutamate; Decanoate (n-C10:0); Deoxycytidine; Dodecanoate (n-C12:0); 2-Dehydro-3-deoxy-D-gluconate; Dihydroxyacetone; D-Lactate; D-Serine; D-Galacturonate; Ethanolamine; Ethanol; H2; Fe2+; Enterochelin; Fe-enterobactin; Folate; D-Fructose; L-Fucose; Fumarate; Glycerophosphoglycerol; Galactitol; D-Glucuronate; Beta-1,3/1,4-glucan (Barley, n=6, Glc beta1->3,4 Glc); Beta-1,3/1,4-glucan (Barley, n=4, Glc beta1->3,4 Glc); Glycine betaine; Glycolate; Glycerol; Guanine; Hydrogen sulfide; L-Histidine; 3-(3-hydroxy-phenyl)propionate; Hypoxanthine; Hexanoate (n-C6:0); L-Isoleucine; Myo-Inositol; Lactose; L-Lactate; Laminaribiose; Laminarin (n=30 repeat units, beta -1,3 glc); Maltoheptaose; D-Mannose 1-phosphate; Two linked disacharide pentapeptide murein units (uncrosslinked, middle of chain); Two disacharide linked murein units, pentapeptide crosslinked tetrapeptide (A2pm->D-ala) (middle of chain); Two disacharide linked murein units, pentapeptide corsslinked tripeptide (A2pm->A2pm) (middle of chain); Three linked disacharide pentapeptide murein units (uncrosslinked, middle of chain); Three disacharide linked murein units (pentapeptide crosslinked tetrapeptide (A2pm->D-ala) tetrapeptide corsslinked tetrapeptide (A2pm->D-ala)) (middle of chain); L-Methionine; S-Methyl-L-methionine; Molybdate; Undecaprenyl-diphospho-N-acetylmuramoyl-(N-acetylglucosamine)-L-ala-D-glu-meso-2,6-diaminopimeloyl-D-ala-D-ala; Undecaprenyl diphosphate; Nitrous oxide; Nicotinate; Nitrite; UMP; Nitrate; Nitric oxide; Undecaprenyl diphosphate galactose-rhamnose-mannose-abequose-acetyl; Octanoate (n-C8:0); Propionate (n-C3:0); Putrescine; Pyruvate; Sulfate; L-Valine; Raffinose; Spermidine; Urea; D-Ribose; Salmochelin-S4-Fe-III; Salmochelin-S4; Sucrose; Thiamin; Thymine; Trimethylamine; Trimethylamine N-oxide; Toluene; Trehalose; Uracil.

Boundary reactions, cytosol, leaves the system: Heme O; 4-hydroxy-5-methyl-3(2H)-furanone; Molybdate; Siroheme.